Model Exported from COBRA Toolbox (turnbaughlab/2022_Elenta_metabolicReconstructions): Vitamin A metabolism
Organism: an organism or community that the file does not name
3 reactions and 4 genes.

reaction | equation | compartment | EC | gene rule | PMID
HMR_6671: Long-Chain-Alcohol O-Fatty-Acyltransferase | Palmitoyl-CoA (n-C16:0CoA) + 11-cis-retinol ⇌ 11-Cis-Retinyl-Palmitate + Coenzyme A | cytoplasm | - | Eggerthella_lenta_ATCC25559.CDS.75_CDS or Eggerthella_lenta_ATCC25559.CDS.75 | -
RDH1: Retinol Dehydrogenase (All-Trans) | Nicotinamide adenine dinucleotide + All-trans-Retinol ⇌ proton + Nicotinamide adenine dinucleotide - reduced + All-trans-Retinal | cytoplasm | 1.1.1.1, 1.1.1.105 | Eggerthella_lenta_ATCC25559.CDS.1934 or Eggerthella_lenta_ATCC25559.CDS.1934_CDS | -
RTNLAT: Acyl-CoA:retinol O-acyltransferase | Acyl coenzyme A + All-trans-Retinol ⇌ Retinyl Ester + Coenzyme A + proton | cytoplasm | - | Eggerthella_lenta_ATCC25559.CDS.75_CDS or Eggerthella_lenta_ATCC25559.CDS.75 | -

Genes: Eggerthella_lenta_ATCC25559.CDS.75_CDS, Eggerthella_lenta_ATCC25559.CDS.75, Eggerthella_lenta_ATCC25559.CDS.1934, Eggerthella_lenta_ATCC25559.CDS.1934_CDS